halo_metacycmodel_50 (Halo-GEM), a genome-scale metabolic model of an organism that the file does not name: subsystems with one or two reactions (part 3 of 6)

bacilysin biosynthesis
1. chorismate mutase (CHORISMATEMUT-RXN), EC 5.4.99.5
   chorismate ⇌ prephenate  (system)
   Genes: g0039

L-tyrosine biosynthesis II
1. chorismate mutase (CHORISMATEMUT-RXN), EC 5.4.99.5
   chorismate ⇌ prephenate  (system)
   Genes: g0039

L-phenylalanine biosynthesis I
1. chorismate mutase (CHORISMATEMUT-RXN), EC 5.4.99.5
   chorismate ⇌ prephenate  (system)
   Genes: g0039
2. prephenate dehydratase (PREPHENATEDEHYDRAT-RXN), EC 4.2.1.51
   prephenate + H+ ⇌ CO2 + 3-phenyl-2-oxopropanoate + H2O  (system)
   Genes: g0039

salinosporamide A biosynthesis
1. chorismate mutase (CHORISMATEMUT-RXN), EC 5.4.99.5
   chorismate ⇌ prephenate  (system)
   Genes: g0039
2. 5-chloro-4-hydroxy-2-oxopentanoate decarboxylase (RXN-11718)
   coenzyme A + 5-chloro-4-hydroxy-2-oxopentanoate + 2 Oxidized-ferredoxins → CO2 + 4-chloro-3-hydroxybutyryl-CoA + H+ + 2 Reduced-ferredoxins  (system)
   Genes: g1653
   Evidence: PMID 19590008

L-tyrosine biosynthesis III
1. chorismate mutase (CHORISMATEMUT-RXN), EC 5.4.99.5
   chorismate ⇌ prephenate  (system)
   Genes: g0039

L-phenylalanine biosynthesis II
1. chorismate mutase (CHORISMATEMUT-RXN), EC 5.4.99.5
   chorismate ⇌ prephenate  (system)
   Genes: g0039

cardenolide biosynthesis
1. progesterone 5beta-reductase (RXN-9726)
   NADPH + progesterone + H+ → 5-beta-pregnan-3,20 dione + NADP+  (system)
   Genes: g0228

choline degradation I
1. choline dehydrogenase;choline monooxygenase (CHD-RXN), EC 1.1.99.1
   an oxidized electron carrier + choline ⇌ betaine aldehyde + A(H2)  (system)
   Genes: g0163 or g0164
2. betaine aldehyde dehydrogenase (BADH-RXN), EC 1.2.1.8
   betaine aldehyde + NAD+ + H2O ⇌ glycine betaine + NADH + 2 H+  (system)
   Genes: g0162 or g1377 or g1600

glycine betaine biosynthesis I (Gram-negative bacteria)
1. choline dehydrogenase;choline monooxygenase (CHD-RXN), EC 1.1.99.1
   an oxidized electron carrier + choline ⇌ betaine aldehyde + A(H2)  (system)
   Genes: g0163 or g0164
2. betaine aldehyde dehydrogenase (BADH-RXN), EC 1.2.1.8
   betaine aldehyde + NAD+ + H2O ⇌ glycine betaine + NADH + 2 H+  (system)
   Genes: g0162 or g1377 or g1600

cannabinoid biosynthesis
1. hexanoyl-CoA synthetase;hexanoate-CoA ligase (RXN-14172), EC 6.2.1.2
   ATP + coenzyme A + hexanoate → AMP + hexanoyl-CoA + diphosphate  (system)
   Genes: g2510 or g2963
   Evidence: PMID 22353623

CMP phosphorylation
1. CMP kinase;cytidine monophosphate kinase (RXN-11832), EC 2.7.4.14, 2.7.4.25
   ATP + CMP ⇌ ADP + CDP  (system)
   Genes: g0037
2. CDP kinase (CDPKIN-RXN), EC 2.7.4.6
   ATP + CDP → ADP + CTP  (system)
   Genes: g1134 or g2611

CDP-4-dehydro-3,6-dideoxy-D-glucose biosynthesis
1. alpha-D-glucose-1-phosphate cytidylyltransferase (2.7.7.33-RXN), EC 2.7.7.33
   CTP + alpha-D-glucopyranose 1-phosphate + H+ ⇌ CDP-alpha-D-glucose + diphosphate  (system)
   Genes: g1352
2. CDP-D-glucose-4,6-dehydratase (CDP-GLUCOSE-46-DEHYDRATASE-RXN), EC 4.2.1.45
   CDP-alpha-D-glucose → CDP-4-dehydro-6-deoxy-alpha-D-glucose + H2O  (system)
   Genes: g1351

reactive oxygen species degradation
1. catalase (CATAL-RXN), EC 1.11.1.6, 1.11.1.21
   2 hydrogen peroxide → oxygen + 2 H2O  (system)
   Genes: g1535 or g3018
2. superoxide dismutase (SUPEROX-DISMUT-RXN), EC 1.15.1.1
   2 H+ + 2 superoxide → hydrogen peroxide + oxygen  (system)
   Genes: g0307 or g2544

superoxide radicals degradation
1. catalase (CATAL-RXN), EC 1.11.1.6, 1.11.1.21
   2 hydrogen peroxide → oxygen + 2 H2O  (system)
   Genes: g1535 or g3018
2. superoxide dismutase (SUPEROX-DISMUT-RXN), EC 1.15.1.1
   2 H+ + 2 superoxide → hydrogen peroxide + oxygen  (system)
   Genes: g0307 or g2544

methanol oxidation to formaldehyde IV
1. catalase (CATAL-RXN), EC 1.11.1.6, 1.11.1.21
   2 hydrogen peroxide → oxygen + 2 H2O  (system)
   Genes: g1535 or g3018

tunicamycin biosynthesis
1. UTP diphosphatase;UTP pyrophosphatase (RXN-14139), EC 3.6.1.9
   UTP + H2O → diphosphate + H+ + UMP  (system)
   Genes: g0406
   Evidence: PMID 12218018

(8E,10E)-dodeca-8,10-dienol biosynthesis
1. myristoyl-CoA dehydrogenase (RXN-14131), EC 1.3.8.8
   ETF-Oxidized + H+ + myristoyl-CoA → 2E)-tetradec-2-enoyl-CoA + ETF-Reduced  (system)
   Genes: g3297

L-proline degradation
1. 1-pyrroline-5-carboxylate dehydrogenase;Delta1-pyrroline-5-carboxylate dehydrogenase;L-glutamate gamma-semialdehyde dehydrogenase (RXN-14116), EC 1.2.1.88
   L-glutamate-5-semialdehyde + NAD+ + H2O → L-glutamate + NADH + 2 H+  (system)
   Genes: g3329 or g3331

ethylene biosynthesis II (microbes)
1. 1-pyrroline-5-carboxylate dehydrogenase;Delta1-pyrroline-5-carboxylate dehydrogenase;L-glutamate gamma-semialdehyde dehydrogenase (RXN-14116), EC 1.2.1.88
   L-glutamate-5-semialdehyde + NAD+ + H2O → L-glutamate + NADH + 2 H+  (system)
   Genes: g3329 or g3331

L-arginine degradation I (arginase pathway)
1. ornithine aminotransferase;ornithine delta-transaminase;ornithine delta-aminotransferase;ornithine-delta-aminotransferase (ORNITHINE-GLU-AMINOTRANSFERASE-RXN), EC 2.6.1.13
   2-oxoglutarate + L-ornithine ⇌ L-glutamate + L-glutamate-5-semialdehyde  (system)
   Genes: g0851
2. 1-pyrroline-5-carboxylate dehydrogenase;Delta1-pyrroline-5-carboxylate dehydrogenase;L-glutamate gamma-semialdehyde dehydrogenase (RXN-14116), EC 1.2.1.88
   L-glutamate-5-semialdehyde + NAD+ + H2O → L-glutamate + NADH + 2 H+  (system)
   Genes: g3329 or g3331

phenylpropanoid biosynthesis
1. caffeoyl-CoA 3-O-methyltransferase;caffeoyl-CoA O-methyltransferase;caffeoyl-CoA-O-methyltransferase;caffeoyl-CoA 3-O methyltransferase (CAFFEOYL-COA-O-METHYLTRANSFERASE-RXN), EC 2.1.1.104
   trans-caffeoyl-CoA + S-Adenosyl-L-methionine → S-adenosyl-L-homocysteine + trans-feruloyl-CoA + H+  (system)
   Genes: g0207 or g0213

coumarins biosynthesis (engineered)
1. caffeoyl-CoA 3-O-methyltransferase;caffeoyl-CoA O-methyltransferase;caffeoyl-CoA-O-methyltransferase;caffeoyl-CoA 3-O methyltransferase (CAFFEOYL-COA-O-METHYLTRANSFERASE-RXN), EC 2.1.1.104
   trans-caffeoyl-CoA + S-Adenosyl-L-methionine → S-adenosyl-L-homocysteine + trans-feruloyl-CoA + H+  (system)
   Genes: g0207 or g0213

suberin monomers biosynthesis
1. caffeoyl-CoA 3-O-methyltransferase;caffeoyl-CoA O-methyltransferase;caffeoyl-CoA-O-methyltransferase;caffeoyl-CoA 3-O methyltransferase (CAFFEOYL-COA-O-METHYLTRANSFERASE-RXN), EC 2.1.1.104
   trans-caffeoyl-CoA + S-Adenosyl-L-methionine → S-adenosyl-L-homocysteine + trans-feruloyl-CoA + H+  (system)
   Genes: g0207 or g0213

phenylpropanoids methylation (ice plant)
1. caffeoyl-CoA 3-O-methyltransferase;caffeoyl-CoA O-methyltransferase;caffeoyl-CoA-O-methyltransferase;caffeoyl-CoA 3-O methyltransferase (CAFFEOYL-COA-O-METHYLTRANSFERASE-RXN), EC 2.1.1.104
   trans-caffeoyl-CoA + S-Adenosyl-L-methionine → S-adenosyl-L-homocysteine + trans-feruloyl-CoA + H+  (system)
   Genes: g0207 or g0213

scopoletin biosynthesis
1. caffeoyl-CoA 3-O-methyltransferase;caffeoyl-CoA O-methyltransferase;caffeoyl-CoA-O-methyltransferase;caffeoyl-CoA 3-O methyltransferase (CAFFEOYL-COA-O-METHYLTRANSFERASE-RXN), EC 2.1.1.104
   trans-caffeoyl-CoA + S-Adenosyl-L-methionine → S-adenosyl-L-homocysteine + trans-feruloyl-CoA + H+  (system)
   Genes: g0207 or g0213

chlorogenic acid biosynthesis I
1. caffeoyl-CoA 3-O-methyltransferase;caffeoyl-CoA O-methyltransferase;caffeoyl-CoA-O-methyltransferase;caffeoyl-CoA 3-O methyltransferase (CAFFEOYL-COA-O-METHYLTRANSFERASE-RXN), EC 2.1.1.104
   trans-caffeoyl-CoA + S-Adenosyl-L-methionine → S-adenosyl-L-homocysteine + trans-feruloyl-CoA + H+  (system)
   Genes: g0207 or g0213

capsaicin biosynthesis
1. caffeoyl-CoA 3-O-methyltransferase;caffeoyl-CoA O-methyltransferase;caffeoyl-CoA-O-methyltransferase;caffeoyl-CoA 3-O methyltransferase (CAFFEOYL-COA-O-METHYLTRANSFERASE-RXN), EC 2.1.1.104
   trans-caffeoyl-CoA + S-Adenosyl-L-methionine → S-adenosyl-L-homocysteine + trans-feruloyl-CoA + H+  (system)
   Genes: g0207 or g0213

L-alanine biosynthesis I
1. valine transaminase;L-valine:2-oxoglutarate aminotransferase;branched chain amino acid transaminase (BRANCHED-CHAINAMINOTRANSFERVAL-RXN), EC 2.6.1.42
   2-oxoglutarate + L-valine ⇌ 3-methyl-2-oxobutanoate + L-glutamate  (system)
   Genes: g2635
2. alanine racemase (ALARACECAT-RXN), EC 5.1.1.1
   L-alanine ⇌ D-alanine  (system)
   Genes: g0499 or g0995

L-valine degradation II
1. valine transaminase;L-valine:2-oxoglutarate aminotransferase;branched chain amino acid transaminase (BRANCHED-CHAINAMINOTRANSFERVAL-RXN), EC 2.6.1.42
   2-oxoglutarate + L-valine ⇌ 3-methyl-2-oxobutanoate + L-glutamate  (system)
   Genes: g2635

L-leucine degradation IV (Stickland reaction)
1. L-leucine:2-oxoglutarate aminotransferase;leucine aminotransferase;leucine transaminase (BRANCHED-CHAINAMINOTRANSFERLEU-RXN), EC 2.6.1.6, 2.6.1.42
   2-oxoglutarate + L-leucine ⇌ 4-methyl-2-oxopentanoate + L-glutamate  (system)
   Genes: g2635

L-leucine degradation III
1. L-leucine:2-oxoglutarate aminotransferase;leucine aminotransferase;leucine transaminase (BRANCHED-CHAINAMINOTRANSFERLEU-RXN), EC 2.6.1.6, 2.6.1.42
   2-oxoglutarate + L-leucine ⇌ 4-methyl-2-oxopentanoate + L-glutamate  (system)
   Genes: g2635

L-isoleucine biosynthesis V
1. branched-chain-amino-acid aminotransferase;isoleucine transaminase;L-isoleucine:2-oxoglutarate aminotransferase (BRANCHED-CHAINAMINOTRANSFERILEU-RXN), EC 2.6.1.42
   2-oxoglutarate + L-isoleucine ⇌ (S)-3-methyl-2-oxopentanoate + L-glutamate  (system)
   Genes: g2635

L-isoleucine degradation II
1. branched-chain-amino-acid aminotransferase;isoleucine transaminase;L-isoleucine:2-oxoglutarate aminotransferase (BRANCHED-CHAINAMINOTRANSFERILEU-RXN), EC 2.6.1.42
   2-oxoglutarate + L-isoleucine ⇌ (S)-3-methyl-2-oxopentanoate + L-glutamate  (system)
   Genes: g2635

bacterial bioluminescence
1. flavin:NADH oxidoreductase;FMN reductase (NADH);NADH:FMN oxidoreductase;NADH:flavin mononucleotide oxidoreductase (RXN-9510), EC 1.5.1.42
   FMNH2 + NAD+ ⇌ FMN + NADH + 2 H+  (system)
   Genes: g2481
2. FMN reductase (NADPH) (RXN-12444), EC 1.5.1.38
   FMN + NADPH + 2 H+ → FMNH2 + NADP+  (system)
   Genes: g0801

mandelate degradation I
1. benzoylformate carboxy-lyase (BENZOYLFORMATE-DECARBOXYLASE-RXN), EC 4.1.1.7
   phenylglyoxylate + H+ → benzaldehyde + CO2  (system)
   Genes: g1378

choline degradation IV
1. betaine aldehyde dehydrogenase (BADH-RXN), EC 1.2.1.8
   betaine aldehyde + NAD+ + H2O ⇌ glycine betaine + NADH + 2 H+  (system)
   Genes: g0162 or g1377 or g1600

glycine betaine biosynthesis III (plants)
1. betaine aldehyde dehydrogenase (BADH-RXN), EC 1.2.1.8
   betaine aldehyde + NAD+ + H2O ⇌ glycine betaine + NADH + 2 H+  (system)
   Genes: g0162 or g1377 or g1600

glycine betaine biosynthesis II (Gram-positive bacteria)
1. betaine aldehyde dehydrogenase (BADH-RXN), EC 1.2.1.8
   betaine aldehyde + NAD+ + H2O ⇌ glycine betaine + NADH + 2 H+  (system)
   Genes: g0162 or g1377 or g1600

3-dehydroquinate biosynthesis II (archaea)
1. aspartate kinase;aspartokinase (ASPARTATEKIN-RXN), EC 2.7.2.4
   ATP + L-aspartate → ADP + L-aspartyl-4-phosphate  (system)
   Genes: g2700
2. aspartate semialdehyde dehydrogenase;aspartate-beta-semialdehyde dehydrogenase;aspartate-semialdehyde dehydrogenase (ASPARTATE-SEMIALDEHYDE-DEHYDROGENASE-RXN), EC 1.2.1.11
   L-aspartate 4-semialdehyde + NADP+ + phosphate ⇌ L-aspartyl-4-phosphate + NADPH + H+  (system)
   Genes: g3632

grixazone biosynthesis
1. aspartate kinase;aspartokinase (ASPARTATEKIN-RXN), EC 2.7.2.4
   ATP + L-aspartate → ADP + L-aspartyl-4-phosphate  (system)
   Genes: g2700
2. aspartate semialdehyde dehydrogenase;aspartate-beta-semialdehyde dehydrogenase;aspartate-semialdehyde dehydrogenase (ASPARTATE-SEMIALDEHYDE-DEHYDROGENASE-RXN), EC 1.2.1.11
   L-aspartate 4-semialdehyde + NADP+ + phosphate ⇌ L-aspartyl-4-phosphate + NADPH + H+  (system)
   Genes: g3632

spermidine biosynthesis II
1. aspartate kinase;aspartokinase (ASPARTATEKIN-RXN), EC 2.7.2.4
   ATP + L-aspartate → ADP + L-aspartyl-4-phosphate  (system)
   Genes: g2700
2. aspartate semialdehyde dehydrogenase;aspartate-beta-semialdehyde dehydrogenase;aspartate-semialdehyde dehydrogenase (ASPARTATE-SEMIALDEHYDE-DEHYDROGENASE-RXN), EC 1.2.1.11
   L-aspartate 4-semialdehyde + NADP+ + phosphate ⇌ L-aspartyl-4-phosphate + NADPH + H+  (system)
   Genes: g3632

L-homoserine biosynthesis
1. aspartate kinase;aspartokinase (ASPARTATEKIN-RXN), EC 2.7.2.4
   ATP + L-aspartate → ADP + L-aspartyl-4-phosphate  (system)
   Genes: g2700
2. aspartate semialdehyde dehydrogenase;aspartate-beta-semialdehyde dehydrogenase;aspartate-semialdehyde dehydrogenase (ASPARTATE-SEMIALDEHYDE-DEHYDROGENASE-RXN), EC 1.2.1.11
   L-aspartate 4-semialdehyde + NADP+ + phosphate ⇌ L-aspartyl-4-phosphate + NADPH + H+  (system)
   Genes: g3632

L-phenylalanine degradation V
1. pterin-4alpha-carbinolamine dehydratase (RXN-13908), EC 4.2.1.96
   4a-hydroxy-10-formyltetrahydrofolate → 10-FORMYL-DIHYDROFOLATE-GLU-N + H2O  (system)
   Genes: g3649

superpathway of L-aspartate and L-asparagine biosynthesis
1. L-asparaginase (ASPARAGHYD-RXN), EC 3.5.1.38, 3.5.1.1
   L-asparagine + H2O → ammonium + L-aspartate  (system)
   Genes: g1054 or g3699

L-asparagine degradation III (mammalian)
1. L-asparaginase (ASPARAGHYD-RXN), EC 3.5.1.38, 3.5.1.1
   L-asparagine + H2O → ammonium + L-aspartate  (system)
   Genes: g1054 or g3699

L-asparagine degradation I
1. L-asparaginase (ASPARAGHYD-RXN), EC 3.5.1.38, 3.5.1.1
   L-asparagine + H2O → ammonium + L-aspartate  (system)
   Genes: g1054 or g3699

L-tryptophan degradation to 2-amino-3-carboxymuconate semialdehyde
1. kynurenine formamidase;arylformamidase (ARYLFORMAMIDASE-RXN), EC 3.5.1.9
   N-Formyl-L-kynurenine + H2O → L-kynurenine + formate + H+  (system)
   Genes: g2382
2. 3-hydroxyanthranilate 3,4-dioxygenase (1.13.11.6-RXN), EC 1.13.11.6
   3-hydroxyanthranilate + oxygen → 2-amino-3-carboxymuconate-6-semialdehyde + H+  (system)
   Genes: g2375

3-hydroxy-4-methyl-anthranilate biosynthesis II
1. kynurenine formamidase;arylformamidase (ARYLFORMAMIDASE-RXN), EC 3.5.1.9
   N-Formyl-L-kynurenine + H2O → L-kynurenine + formate + H+  (system)
   Genes: g2382

3-hydroxy-4-methyl-anthranilate biosynthesis I
1. kynurenine formamidase;arylformamidase (ARYLFORMAMIDASE-RXN), EC 3.5.1.9
   N-Formyl-L-kynurenine + H2O → L-kynurenine + formate + H+  (system)
   Genes: g2382

(4R)-carveol and (4R)-dihydrocarveol degradation
1. (3S,6R)-6-isopropenyl-3-methyloxepan-2-one hydrolase (RXN-9436), EC 3.1.1.83
   (3S,6R)-6-isopropenyl-3-methyloxepan-2-one + H2O → (5R)-6-hydroxy-5-isopropenyl-2-methylhexanoate + H+  (system)
   Genes: g0487
2. (4R,7R)-4-isopropenyl-7-methyloxepan-2-one hydrolase (RXN-9394), EC 3.1.1.83
   (4R,7R)-4-isopropenyl-7-methyloxepan-2-one + H2O → (3R,6R)-6-hydroxy-3-isopropenylheptanoate + H+  (system)
   Genes: g0487

(4S)-carveol and (4S)-dihydrocarveol degradation
1. (3S,6S)-6-isopropenyl-3-methyloxepan-2-one hydrolase (RXN-9432), EC 3.1.1.83
   (3S,6S)-6-isopropenyl-3-methyloxepan-2-one + H2O → (5S)-6-hydroxy-5-isopropenyl-2-methylhexanoate + H+  (system)
   Genes: g0487
2. (4S,7R)-4-isopropenyl-7-methyloxepan-2-one hydrolase (RXN-9421), EC 3.1.1.83
   (4S,7R)-4-isopropenyl-7-methyloxepan-2-one + H2O → (3S,6R)-6-hydroxy-3-isopropenyl-heptanoate + H+  (system)
   Genes: g0487

nitric oxide biosynthesis II (mammals)
1. arginosuccinate synthetase;argininosuccinate synthase (ARGSUCCINSYN-RXN), EC 6.3.4.5
   ATP + L-aspartate + L-citrulline → AMP + L-arginino-succinate + diphosphate + H+  (system)
   Genes: g0072
2. argininosuccinate lyase;argininosuccinase (ARGSUCCINLYA-RXN), EC 4.3.2.1
   L-arginino-succinate ⇌ L-arginine + fumarate  (system)
   Genes: g1809

spermidine biosynthesis III
1. arginine decarboxylase;arginine decarboxylase, degradative;pyruvoyl-dependent arginine decarboxylase;arginine decarboxylase, biosynthetic (ARGDECARBOX-RXN), EC 4.1.1.19
   L-arginine + H+ ⇌ agmatine + CO2  (system)
   Genes: g1251

putrescine biosynthesis I
1. arginine decarboxylase;arginine decarboxylase, degradative;pyruvoyl-dependent arginine decarboxylase;arginine decarboxylase, biosynthetic (ARGDECARBOX-RXN), EC 4.1.1.19
   L-arginine + H+ ⇌ agmatine + CO2  (system)
   Genes: g1251
2. agmatinase (AGMATIN-RXN), EC 3.5.3.11
   agmatine + H2O → putrescine + urea  (system)
   Genes: g0495 or g1561

putrescine biosynthesis IV
1. arginine decarboxylase;arginine decarboxylase, degradative;pyruvoyl-dependent arginine decarboxylase;arginine decarboxylase, biosynthetic (ARGDECARBOX-RXN), EC 4.1.1.19
   L-arginine + H+ ⇌ agmatine + CO2  (system)
   Genes: g1251
2. agmatinase (AGMATIN-RXN), EC 3.5.3.11
   agmatine + H2O → putrescine + urea  (system)
   Genes: g0495 or g1561

arginine dependent acid resistance
1. arginine decarboxylase;arginine decarboxylase, degradative;pyruvoyl-dependent arginine decarboxylase;arginine decarboxylase, biosynthetic (ARGDECARBOX-RXN), EC 4.1.1.19
   L-arginine + H+ ⇌ agmatine + CO2  (system)
   Genes: g1251

L-arginine degradation III (arginine decarboxylase/agmatinase pathway)
1. arginine decarboxylase;arginine decarboxylase, degradative;pyruvoyl-dependent arginine decarboxylase;arginine decarboxylase, biosynthetic (ARGDECARBOX-RXN), EC 4.1.1.19
   L-arginine + H+ ⇌ agmatine + CO2  (system)
   Genes: g1251
2. agmatinase (AGMATIN-RXN), EC 3.5.3.11
   agmatine + H2O → putrescine + urea  (system)
   Genes: g0495 or g1561

4-hydroxy-2(1H)-quinolone biosynthesis
1. anthranilate synthase (ANTHRANSYN-RXN), EC 4.1.3.27
   chorismate + L-glutamine ⇌ anthranilate + L-glutamate + H+ + pyruvate  (system)
   Genes: g0266 or g0267 or g3201 or g3202

acridone alkaloid biosynthesis
1. anthranilate synthase (ANTHRANSYN-RXN), EC 4.1.3.27
   chorismate + L-glutamine ⇌ anthranilate + L-glutamate + H+ + pyruvate  (system)
   Genes: g0266 or g0267 or g3201 or g3202

adenosine nucleotides degradation III
1. AMP nucleosidase (AMP-NUCLEOSID-RXN), EC 3.2.2.4
   AMP + H2O → adenine + ribose-5-phosphate  (system)
   Genes: g3935

putrescine degradation IV
1. 4-aminobutyraldehyde dehydrogenase;4-trimethylaminobutyraldehyde dehydrogenase;gamma-aminobutyraldehyde dehydrogenase (AMINOBUTDEHYDROG-RXN), EC 1.2.1.19
   4-aminobutanal + NAD+ + H2O → 4-aminobutanoate + NADH + 2 H+  (system)
   Genes: g1480

putrescine degradation V
1. putrescine aminotransferase;polyamine aminotransferase (RXN-8), EC 2.6.1.113
   putrescine + pyruvate ⇌ 4-aminobutanal + L-alanine  (system)
   Genes: g1456 or g1469 or g1478
2. 4-aminobutyraldehyde dehydrogenase;4-trimethylaminobutyraldehyde dehydrogenase;gamma-aminobutyraldehyde dehydrogenase (AMINOBUTDEHYDROG-RXN), EC 1.2.1.19
   4-aminobutanal + NAD+ + H2O → 4-aminobutanoate + NADH + 2 H+  (system)
   Genes: g1480

putrescine degradation I
1. 4-aminobutyraldehyde dehydrogenase;4-trimethylaminobutyraldehyde dehydrogenase;gamma-aminobutyraldehyde dehydrogenase (AMINOBUTDEHYDROG-RXN), EC 1.2.1.19
   4-aminobutanal + NAD+ + H2O → 4-aminobutanoate + NADH + 2 H+  (system)
   Genes: g1480

staphyloxanthin biosynthesis
1. 4,4'-diaponeurosporenal dehydrogenase (RXN-9307)
   4,4'-diaponeurosporenal + NAD+ + H2O → 4,4'-diaponeurosporenoate + NADH + 2 H+  (system)
   Genes: g1006

acetaldehyde biosynthesis I
1. alcohol dehydrogenase;ethanol dehydrogenase;NAD-dependent alcohol dehydrogenase;ethanol:NAD+ oxidoreductase (ALCOHOL-DEHYDROG-RXN), EC 1.1.1.1
   ethanol + NAD+ ⇌ acetaldehyde + NADH + H+  (system)
   Genes: g0863 or g1067

pyruvate fermentation to ethanol III
1. alcohol dehydrogenase;ethanol dehydrogenase;NAD-dependent alcohol dehydrogenase;ethanol:NAD+ oxidoreductase (ALCOHOL-DEHYDROG-RXN), EC 1.1.1.1
   ethanol + NAD+ ⇌ acetaldehyde + NADH + H+  (system)
   Genes: g0863 or g1067
2. acetaldehyde dehydrogenase (acylating);acetaldehyde dehydrogenase (acetylating);acylating aldehyde dehydrogenase (ACETALD-DEHYDROG-RXN), EC 1.2.1.10
   acetaldehyde + coenzyme A + NAD+ ⇌ acetyl-CoA + NADH + H+  (system)
   Genes: g2371

pyruvate fermentation to ethanol II
1. alcohol dehydrogenase;ethanol dehydrogenase;NAD-dependent alcohol dehydrogenase;ethanol:NAD+ oxidoreductase (ALCOHOL-DEHYDROG-RXN), EC 1.1.1.1
   ethanol + NAD+ ⇌ acetaldehyde + NADH + H+  (system)
   Genes: g0863 or g1067

pyruvate fermentation to ethanol I
1. alcohol dehydrogenase;ethanol dehydrogenase;NAD-dependent alcohol dehydrogenase;ethanol:NAD+ oxidoreductase (ALCOHOL-DEHYDROG-RXN), EC 1.1.1.1
   ethanol + NAD+ ⇌ acetaldehyde + NADH + H+  (system)
   Genes: g0863 or g1067
2. acetaldehyde dehydrogenase (acylating);acetaldehyde dehydrogenase (acetylating);acylating aldehyde dehydrogenase (ACETALD-DEHYDROG-RXN), EC 1.2.1.10
   acetaldehyde + coenzyme A + NAD+ ⇌ acetyl-CoA + NADH + H+  (system)
   Genes: g2371

ethanol degradation II
1. alcohol dehydrogenase;ethanol dehydrogenase;NAD-dependent alcohol dehydrogenase;ethanol:NAD+ oxidoreductase (ALCOHOL-DEHYDROG-RXN), EC 1.1.1.1
   ethanol + NAD+ ⇌ acetaldehyde + NADH + H+  (system)
   Genes: g0863 or g1067
2. acetyl-coA synthetase;acetate:CoA ligase (AMP-forming);acetyl CoA synthetase;acetyl-CoA synthetase (AMP-forming) (ACETATE--COA-LIGASE-RXN), EC 6.2.1.1
   acetate + ATP + coenzyme A → acetyl-CoA + AMP + diphosphate  (system)
   Genes: g1128

ethanol degradation I
1. alcohol dehydrogenase;ethanol dehydrogenase;NAD-dependent alcohol dehydrogenase;ethanol:NAD+ oxidoreductase (ALCOHOL-DEHYDROG-RXN), EC 1.1.1.1
   ethanol + NAD+ ⇌ acetaldehyde + NADH + H+  (system)
   Genes: g0863 or g1067
2. acetaldehyde dehydrogenase (acylating);acetaldehyde dehydrogenase (acetylating);acylating aldehyde dehydrogenase (ACETALD-DEHYDROG-RXN), EC 1.2.1.10
   acetaldehyde + coenzyme A + NAD+ ⇌ acetyl-CoA + NADH + H+  (system)
   Genes: g2371

L-alanine degradation I
1. alanine racemase (ALARACECAT-RXN), EC 5.1.1.1
   L-alanine ⇌ D-alanine  (system)
   Genes: g0499 or g0995
2. D-alanine:quinone oxidoreductase (deaminating) (DALADEHYDROG-RXN)
   D-alanine + ETR-Quinones + H2O → ammonium + ETR-Quinols + pyruvate  (system)
   Genes: g1490

L-alanine degradation IV
1. alanine dehydrogenase;L-alanine dehydrogenase (ALANINE-DEHYDROGENASE-RXN), EC 1.4.1.1
   L-alanine + NAD+ + H2O → ammonium + NADH + H+ + pyruvate  (system)
   Genes: g2449

L-alanine degradation III
1. alanine aminotransferase;alanine:2-oxoglutarate aminotransferase;alanine transaminase;glutamatemdashpyruvate aminotransferase;L-alanine:2-oxoglutarate aminotransferase (ALANINE-AMINOTRANSFERASE-RXN), EC 2.6.1.2
   2-oxoglutarate + L-alanine ⇌ L-glutamate + pyruvate  (system)
   Genes: g3101

L-alanine biosynthesis II
1. alanine aminotransferase;alanine:2-oxoglutarate aminotransferase;alanine transaminase;glutamatemdashpyruvate aminotransferase;L-alanine:2-oxoglutarate aminotransferase (ALANINE-AMINOTRANSFERASE-RXN), EC 2.6.1.2
   2-oxoglutarate + L-alanine ⇌ L-glutamate + pyruvate  (system)
   Genes: g3101

ubiquinol-10 biosynthesis (eukaryotic)
1. 3-demethylubiquinol-10 3-O-methyltransferase;3-demethylubiquinone-10 3-O-methyltransferase (RXN-9237), EC 2.1.1.64
   3-demethylubiquinol-10 + S-Adenosyl-L-methionine → S-adenosyl-L-homocysteine + ubiquinol-10 + H+  (system)
   Genes: g0802

ubiquinol-10 biosynthesis (prokaryotic)
1. 3-demethylubiquinol-10 3-O-methyltransferase;3-demethylubiquinone-10 3-O-methyltransferase (RXN-9237), EC 2.1.1.64
   3-demethylubiquinol-10 + S-Adenosyl-L-methionine → S-adenosyl-L-homocysteine + ubiquinol-10 + H+  (system)
   Genes: g0802
2. 2-decaprenyl-6-hydroxyphenol methylase (RXN-9233), EC 2.1.1.222
   3-(all-trans-decaprenyl)benzene-1,2-diol + S-Adenosyl-L-methionine → S-adenosyl-L-homocysteine + 6-(all-trans-decaprenyl)-2-methoxy-phenol + H+  (system)
   Genes: g0802

menaquinol-8 biosynthesis
1. S-adenosylmethionine:2-demethylquinol-8 methyltransferase (ADOMET-DMK-METHYLTRANSFER-RXN), EC 2.1.1.163
   demethylmenaquinol-8 + S-Adenosyl-L-methionine → S-adenosyl-L-homocysteine + H+ + menaquinol-8  (system)
   Genes: g1193

adenine and adenosine salvage I
1. adenosine phosphorylase (ADENPHOSPHOR-RXN), EC 2.4.2.1
   adenosine + phosphate ⇌ adenine + alpha-D-ribose-1-phosphate  (system)
   Genes: g2888
2. adenine phosphoribosyltransferase (ADENPRIBOSYLTRAN-RXN), EC 2.4.2.7
   adenine + 5-phospho-alpha-D-ribose 1-diphosphate → AMP + diphosphate  (system)
   Genes: g3668

adenine and adenosine salvage II
1. adenine phosphoribosyltransferase (ADENPRIBOSYLTRAN-RXN), EC 2.4.2.7
   adenine + 5-phospho-alpha-D-ribose 1-diphosphate → AMP + diphosphate  (system)
   Genes: g3668

adenine and adenosine salvage V
1. adenosine phosphorylase (ADENPHOSPHOR-RXN), EC 2.4.2.1
   adenosine + phosphate ⇌ adenine + alpha-D-ribose-1-phosphate  (system)
   Genes: g2888
2. adenosine deaminase (ADENODEAMIN-RXN), EC 3.5.4.4
   adenosine + H+ + H2O → ammonium + inosine  (system)
   Genes: g3710

L-cysteine biosynthesis VI (from L-methionine)
1. S-adenosylhomocysteine nucleosidase (ADENOSYLHOMOCYSTEINE-NUCLEOSIDASE-RXN), EC 3.2.2.9
   S-adenosyl-L-homocysteine + H2O → adenine + S-ribosyl-L-homocysteine  (system)
   Genes: g3916
2. S-ribosylhomocysteine lyase (RIBOSYLHOMOCYSTEINASE-RXN), EC 4.4.1.21
   S-ribosyl-L-homocysteine → autoinducer 2 + L-homocysteine  (system)
   Genes: g1036

autoinducer AI-2 biosynthesis II (Vibrio)
1. S-adenosylhomocysteine nucleosidase (ADENOSYLHOMOCYSTEINE-NUCLEOSIDASE-RXN), EC 3.2.2.9
   S-adenosyl-L-homocysteine + H2O → adenine + S-ribosyl-L-homocysteine  (system)
   Genes: g3916
2. S-ribosylhomocysteine lyase (RIBOSYLHOMOCYSTEINASE-RXN), EC 4.4.1.21
   S-ribosyl-L-homocysteine → autoinducer 2 + L-homocysteine  (system)
   Genes: g1036

autoinducer AI-2 biosynthesis I
1. S-adenosylhomocysteine nucleosidase (ADENOSYLHOMOCYSTEINE-NUCLEOSIDASE-RXN), EC 3.2.2.9
   S-adenosyl-L-homocysteine + H2O → adenine + S-ribosyl-L-homocysteine  (system)
   Genes: g3916
2. S-ribosylhomocysteine lyase (RIBOSYLHOMOCYSTEINASE-RXN), EC 4.4.1.21
   S-ribosyl-L-homocysteine → autoinducer 2 + L-homocysteine  (system)
   Genes: g1036

4-aminobenzoate biosynthesis
1. 4-amino-4-deoxychorismate synthase;aminodeoxychorismate synthase (PABASYN-RXN), EC 2.6.1.85
   chorismate + L-glutamine ⇌ 4-amino-4-deoxychorismate + L-glutamate  (system)
   Genes: g3226
2. aminodeoxychorismate lyase;4-amino-4-deoxychorismate lyase (ADCLY-RXN), EC 4.1.3.38
   4-amino-4-deoxychorismate → 4-aminobenzoate + H+ + pyruvate  (system)
   Genes: g0318

fatty acid beta-oxidation I
1. acyl-CoA dehydrogenase (ACYLCOADEHYDROG-RXN)
   ETF-Oxidized + H+ + Saturated-Fatty-Acyl-CoA → ETF-Reduced + trans-2,3-dehydroacyl-CoA  (system)
   Genes: g0165

arsenate detoxification II (glutaredoxin)
1. cytoplasmic arsenate reductase (RXN-982), EC 1.20.4.1
   arsenate + H+ + Red-Glutaredoxins → arsenite + Ox-Glutaredoxins + H2O  (system)
   Genes: g0371

arsenate detoxification I (glutaredoxin)
1. cytoplasmic arsenate reductase (RXN-982), EC 1.20.4.1
   arsenate + H+ + Red-Glutaredoxins → arsenite + Ox-Glutaredoxins + H2O  (system)
   Genes: g0371
2. dimethylarsinate reductase (RXN-6981)
   cacodylate + A(H2) + H+ → an oxidized electron carrier + dimethylarsinous acid + H2O  (system)
   Genes: g0371

L-cysteine biosynthesis I
1. serine acetyltransferase;serine O-acetyltransferase (SERINE-O-ACETTRAN-RXN), EC 2.3.1.30
   acetyl-CoA + L-serine → O-acetyl-L-serine + coenzyme A  (system)
   Genes: g2615
2. cysteine synthase;L-cysteine synthase;O-acetylserine sulfhydrylase (ACSERLY-RXN), EC 2.5.1.47
   O-acetyl-L-serine + hydrogen sulfide ⇌ acetate + L-cysteine + H+  (system)
   Genes: g0274

acyl carrier protein activation
1. holo-[acyl-carrier-protein] synthase;4'-phosphopantetheinyl transferase;holo-[acyl carrier protein] synthase;CoA:apo-[acyl-carrier protein]-pantetheinephosphotransferase (HOLO-ACP-SYNTH-RXN), EC 2.7.8.7
   Myosin light chain + coenzyme A → adenosine 3',5'-bisphosphate + ACP + H+  (system)
   Genes: g0276

acyl carrier protein metabolism
1. holo-[acyl-carrier-protein] synthase;4'-phosphopantetheinyl transferase;holo-[acyl carrier protein] synthase;CoA:apo-[acyl-carrier protein]-pantetheinephosphotransferase (HOLO-ACP-SYNTH-RXN), EC 2.7.8.7
   Myosin light chain + coenzyme A → adenosine 3',5'-bisphosphate + ACP + H+  (system)
   Genes: g0276
2. acyl carrier protein phosphodiesterase (3.1.4.14-RXN), EC 3.1.4.14
   ACP + H2O → Myosin light chain + 4'-phosphopantetheine + H+  (system)
   Genes: g3251

methyl tert-butyl ether degradation
1. acetyl-CoA C-acetyltransferase;acetoacetyl-CoA thiolase;acetyl-CoA acetyltransferase;acetoacetyl-CoA beta-ketothiolase (ACETYL-COA-ACETYLTRANSFER-RXN), EC 2.3.1.9
   2 acetyl-CoA ⇌ acetoacetyl-CoA + coenzyme A  (system)
   Genes: g2299 or g3280 or g3298
2. (S)-3-hydroxybutyryl-CoA dehydrogenase;hydroxybutyryl-coA dehydrogenase;(S)-3-hydroxybutanoyl-CoA dehydrogeanse (RXN-11662), EC 1.1.1.35
   NAD+ + (S)-3-hydroxybutanoyl-CoA ⇌ acetoacetyl-CoA + NADH + H+  (system)
   Genes: g2964

2-methylpropene degradation
1. acetyl-CoA C-acetyltransferase;acetoacetyl-CoA thiolase;acetyl-CoA acetyltransferase;acetoacetyl-CoA beta-ketothiolase (ACETYL-COA-ACETYLTRANSFER-RXN), EC 2.3.1.9
   2 acetyl-CoA ⇌ acetoacetyl-CoA + coenzyme A  (system)
   Genes: g2299 or g3280 or g3298
2. (S)-3-hydroxybutyryl-CoA dehydrogenase;hydroxybutyryl-coA dehydrogenase;(S)-3-hydroxybutanoyl-CoA dehydrogeanse (RXN-11662), EC 1.1.1.35
   NAD+ + (S)-3-hydroxybutanoyl-CoA ⇌ acetoacetyl-CoA + NADH + H+  (system)
   Genes: g2964

mevalonate pathway III (archaea)
1. acetyl-CoA C-acetyltransferase;acetoacetyl-CoA thiolase;acetyl-CoA acetyltransferase;acetoacetyl-CoA beta-ketothiolase (ACETYL-COA-ACETYLTRANSFER-RXN), EC 2.3.1.9
   2 acetyl-CoA ⇌ acetoacetyl-CoA + coenzyme A  (system)
   Genes: g2299 or g3280 or g3298

mevalonate pathway I
1. acetyl-CoA C-acetyltransferase;acetoacetyl-CoA thiolase;acetyl-CoA acetyltransferase;acetoacetyl-CoA beta-ketothiolase (ACETYL-COA-ACETYLTRANSFER-RXN), EC 2.3.1.9
   2 acetyl-CoA ⇌ acetoacetyl-CoA + coenzyme A  (system)
   Genes: g2299 or g3280 or g3298

isoprene biosynthesis II (engineered)
1. acetyl-CoA C-acetyltransferase;acetoacetyl-CoA thiolase;acetyl-CoA acetyltransferase;acetoacetyl-CoA beta-ketothiolase (ACETYL-COA-ACETYLTRANSFER-RXN), EC 2.3.1.9
   2 acetyl-CoA ⇌ acetoacetyl-CoA + coenzyme A  (system)
   Genes: g2299 or g3280 or g3298

isopropanol biosynthesis (engineered)
1. acetyl-CoA C-acetyltransferase;acetoacetyl-CoA thiolase;acetyl-CoA acetyltransferase;acetoacetyl-CoA beta-ketothiolase (ACETYL-COA-ACETYLTRANSFER-RXN), EC 2.3.1.9
   2 acetyl-CoA ⇌ acetoacetyl-CoA + coenzyme A  (system)
   Genes: g2299 or g3280 or g3298
2. acetoacetyl-CoA transferase (ACETOACETYL-COA-HYDROLASE-RXN), EC 3.1.2.11
   acetoacetyl-CoA + H2O → acetoacetate + coenzyme A + H+  (system)
   Genes: g2208

polyhydroxybutanoate biosynthesis
1. acetyl-CoA C-acetyltransferase;acetoacetyl-CoA thiolase;acetyl-CoA acetyltransferase;acetoacetyl-CoA beta-ketothiolase (ACETYL-COA-ACETYLTRANSFER-RXN), EC 2.3.1.9
   2 acetyl-CoA ⇌ acetoacetyl-CoA + coenzyme A  (system)
   Genes: g2299 or g3280 or g3298
2. acetoacetyl-CoA reductase;3-hydroxybutyryl-CoA dehydrogenase (RXN-5901), EC 1.1.1.36
   acetoacetyl-CoA + NADPH + H+ → (3R)-3-hydroxybutanoyl-CoA + NADP+  (system)
   Genes: g2384 or g3921
   Evidence: PMID 10099235

ketolysis
1. acetyl-CoA C-acetyltransferase;acetoacetyl-CoA thiolase;acetyl-CoA acetyltransferase;acetoacetyl-CoA beta-ketothiolase (ACETYL-COA-ACETYLTRANSFER-RXN), EC 2.3.1.9
   2 acetyl-CoA ⇌ acetoacetyl-CoA + coenzyme A  (system)
   Genes: g2299 or g3280 or g3298
2. succinyl-CoA:acetoacetate CoA-transferase (RXNI-2), EC 2.8.3.5
   acetoacetate + succinyl-CoA ⇌ acetoacetyl-CoA + succinate  (system)
   Genes: g3925 or g3926

mevalonate pathway II (archaea)
1. acetyl-CoA C-acetyltransferase;acetoacetyl-CoA thiolase;acetyl-CoA acetyltransferase;acetoacetyl-CoA beta-ketothiolase (ACETYL-COA-ACETYLTRANSFER-RXN), EC 2.3.1.9
   2 acetyl-CoA ⇌ acetoacetyl-CoA + coenzyme A  (system)
   Genes: g2299 or g3280 or g3298

acetoacetate degradation (to acetyl CoA)
1. acetyl-CoA C-acetyltransferase;acetoacetyl-CoA thiolase;acetyl-CoA acetyltransferase;acetoacetyl-CoA beta-ketothiolase (ACETYL-COA-ACETYLTRANSFER-RXN), EC 2.3.1.9
   2 acetyl-CoA ⇌ acetoacetyl-CoA + coenzyme A  (system)
   Genes: g2299 or g3280 or g3298
2. acetoacetyl-CoA transferase;acetate-acetoacetate CoA-transferase (ACETOACETYL-COA-TRANSFER-RXN), EC 2.8.3.9
   acetoacetate + acetyl-CoA ⇌ acetate + acetoacetyl-CoA  (system)
   Genes: g2208 or g2209

pyruvate fermentation to (S)-acetoin
1. pyruvate:pyruvate acetaldehydetransferase (decarboxylating);alpha-acetolactate synthase;(S)-2-acetolactate synthase (ACETOLACTSYN-RXN), EC 2.2.1.6
   H+ + 2 pyruvate → (S)-2-acetolactate + CO2  (system)
   Genes: g1283 or g1284 or g1379

pyruvate fermentation to (R)-acetoin I
1. pyruvate:pyruvate acetaldehydetransferase (decarboxylating);alpha-acetolactate synthase;(S)-2-acetolactate synthase (ACETOLACTSYN-RXN), EC 2.2.1.6
   H+ + 2 pyruvate → (S)-2-acetolactate + CO2  (system)
   Genes: g1283 or g1284 or g1379

pyruvate fermentation to (R)-acetoin II
1. pyruvate:pyruvate acetaldehydetransferase (decarboxylating);alpha-acetolactate synthase;(S)-2-acetolactate synthase (ACETOLACTSYN-RXN), EC 2.2.1.6
   H+ + 2 pyruvate → (S)-2-acetolactate + CO2  (system)
   Genes: g1283 or g1284 or g1379

glycine degradation (Stickland reaction)
1. acetate kinase (ACETATEKIN-RXN), EC 2.7.2.1
   acetate + ATP ⇌ acetyl phosphate + ADP  (system)
   Genes: g0103 or g2905

methanogenesis from acetate
1. acetate kinase (ACETATEKIN-RXN), EC 2.7.2.1
   acetate + ATP ⇌ acetyl phosphate + ADP  (system)
   Genes: g0103 or g2905
2. phosphate acetyltransferase;phosphotransacetylase (PHOSACETYLTRANS-RXN), EC 2.3.1.8
   acetyl-CoA + phosphate ⇌ acetyl phosphate + coenzyme A  (system)
   Genes: g2904

pyruvate fermentation to acetate IV
1. acetate kinase (ACETATEKIN-RXN), EC 2.7.2.1
   acetate + ATP ⇌ acetyl phosphate + ADP  (system)
   Genes: g0103 or g2905
2. phosphate acetyltransferase;phosphotransacetylase (PHOSACETYLTRANS-RXN), EC 2.3.1.8
   acetyl-CoA + phosphate ⇌ acetyl phosphate + coenzyme A  (system)
   Genes: g2904

acetate and ATP formation from acetyl-CoA I
1. acetate kinase (ACETATEKIN-RXN), EC 2.7.2.1
   acetate + ATP ⇌ acetyl phosphate + ADP  (system)
   Genes: g0103 or g2905
2. phosphate acetyltransferase;phosphotransacetylase (PHOSACETYLTRANS-RXN), EC 2.3.1.8
   acetyl-CoA + phosphate ⇌ acetyl phosphate + coenzyme A  (system)
   Genes: g2904

ethanol degradation III
1. acetyl-coA synthetase;acetate:CoA ligase (AMP-forming);acetyl CoA synthetase;acetyl-CoA synthetase (AMP-forming) (ACETATE--COA-LIGASE-RXN), EC 6.2.1.1
   acetate + ATP + coenzyme A → acetyl-CoA + AMP + diphosphate  (system)
   Genes: g1128

cis-genanyl-CoA degradation
1. acetyl-coA synthetase;acetate:CoA ligase (AMP-forming);acetyl CoA synthetase;acetyl-CoA synthetase (AMP-forming) (ACETATE--COA-LIGASE-RXN), EC 6.2.1.1
   acetate + ATP + coenzyme A → acetyl-CoA + AMP + diphosphate  (system)
   Genes: g1128

acetate conversion to acetyl-CoA
1. acetyl-coA synthetase;acetate:CoA ligase (AMP-forming);acetyl CoA synthetase;acetyl-CoA synthetase (AMP-forming) (ACETATE--COA-LIGASE-RXN), EC 6.2.1.1
   acetate + ATP + coenzyme A → acetyl-CoA + AMP + diphosphate  (system)
   Genes: g1128

L-threonine degradation IV
1. L-threonine aldolase (THREONINE-ALDOLASE-RXN), EC 4.1.2.48, 4.1.2.5
   L-threonine → acetaldehyde + glycine  (system)
   Genes: g2818
2. acetaldehyde dehydrogenase (acylating);acetaldehyde dehydrogenase (acetylating);acylating aldehyde dehydrogenase (ACETALD-DEHYDROG-RXN), EC 1.2.1.10
   acetaldehyde + coenzyme A + NAD+ ⇌ acetyl-CoA + NADH + H+  (system)
   Genes: g2371

triethylamine degradation
1. acetaldehyde dehydrogenase (acylating);acetaldehyde dehydrogenase (acetylating);acylating aldehyde dehydrogenase (ACETALD-DEHYDROG-RXN), EC 1.2.1.10
   acetaldehyde + coenzyme A + NAD+ ⇌ acetyl-CoA + NADH + H+  (system)
   Genes: g2371